A KEGG organism pathway
Organism: Tolypothrix sp. PCC 7712 (Prokaryotes > Bacteria > Cyanobacteriota > Tolypothrix)
The steps and any description are KEGG's general ones. This genome's genes are matched to them by orthology.

Reaction sequence 1
(1) Ammonia => L-Glutamine. ATP + L-Glutamate + Ammonia <=> ADP + Orthophosphate + L-Glutamine (R00253, EC 6.3.1.2). Catalysed by glutamine synthetase: glnA (HGR01_20770).
(2) L-Glutamine => Carbamoyl phosphate. 2 ATP + L-Glutamine + HCO3- + H2O <=> 2 ADP + Orthophosphate + L-Glutamate + Carbamoyl phosphate (R00575, EC 6.3.5.5). Catalysed by carbamoyl-phosphate synthase large subunit: carB (HGR01_30895); carbamoyl-phosphate synthase small subunit: carA (HGR01_12190).
(3) Carbamoyl phosphate => L-Citrulline. Carbamoyl phosphate + L-Ornithine <=> Orthophosphate + L-Citrulline (R01398, EC 2.1.3.3). Catalysed by ornithine carbamoyltransferase: argF (HGR01_22455).
(4) L-Citrulline => N-(L-Arginino)succinate. ATP + L-Citrulline + L-Aspartate <=> AMP + Diphosphate + N-(L-Arginino)succinate (R01954, EC 6.3.4.5). Catalysed by argininosuccinate synthase: HGR01_07795.
(5) N-(L-Arginino)succinate => L-Arginine. N-(L-Arginino)succinate <=> Fumarate + L-Arginine (R01086, EC 4.3.2.1). Catalysed by argininosuccinate lyase: argH (HGR01_31090).
(6) L-Arginine => CO2 + Ammonia. L-Arginine + 2 H2O <=> L-Ornithine + CO2 + 2 Ammonia (R13308, EC 3.5.3.27). Catalysed by arginine dihydrolase / ornithine cyclodeaminase: HGR01_06840.

Reaction sequence 2
(1) L-Glutamate => N-Acetyl-L-glutamate. Acetyl-CoA + L-Glutamate <=> CoA + N-Acetyl-L-glutamate (R00259, EC 2.3.1.1). Catalysed by amino-acid N-acetyltransferase: HGR01_25625; glutamate N-acetyltransferase / amino-acid N-acetyltransferase: argJ (HGR01_22060), argJ (HGR01_27310).
(2) N-Acetyl-L-glutamate => N-Acetyl-L-glutamate 5-phosphate. ATP + N-Acetyl-L-glutamate <=> ADP + N-Acetyl-L-glutamate 5-phosphate (R02649, EC 2.7.2.8). Catalysed by acetylglutamate kinase: argB (HGR01_08480).
(3) N-Acetyl-L-glutamate 5-phosphate => N-Acetyl-L-glutamate 5-semialdehyde. N-Acetyl-L-glutamate 5-semialdehyde + Orthophosphate + NADP+ <=> N-Acetyl-L-glutamate 5-phosphate + NADPH + H+ (R03443, EC 1.2.1.38). Catalysed by N-acetyl-gamma-glutamyl-phosphate reductase: HGR01_02055.
(4) N-Acetyl-L-glutamate 5-semialdehyde => N-Acetylornithine. N-Acetylornithine + 2-Oxoglutarate <=> N-Acetyl-L-glutamate 5-semialdehyde + L-Glutamate (R02283, EC 2.6.1.11). Catalysed by acetylornithine/N-succinyldiaminopimelate aminotransferase: HGR01_02210.
(5) N-Acetylornithine <=> L-Ornithine. N-Acetylornithine + L-Glutamate <=> L-Ornithine + N-Acetyl-L-glutamate (R02282, EC 2.3.1.35). Catalysed by glutamate N-acetyltransferase / amino-acid N-acetyltransferase: argJ.

Further reactions
L-Glutamate <=> Ammonia. L-Glutamate + NAD+ + H2O <=> 2-Oxoglutarate + Ammonia + NADH + H+ (R00243, EC 1.4.1.3). Catalysed by glutamate dehydrogenase (NAD(P)+): HGR01_09205.
L-Glutamate <=> Ammonia. L-Glutamate + NADP+ + H2O <=> 2-Oxoglutarate + Ammonia + NADPH + H+ (R00248, EC 1.4.1.3). Catalysed by glutamate dehydrogenase (NAD(P)+): HGR01_09205.
L-Glutamine => Ammonia. L-Glutamine + H2O <=> L-Glutamate + Ammonia (R00256, EC 3.5.1.2, 6.3.5.5). Catalysed by glutaminase: glsA (HGR01_16515), glsA (HGR01_19225); carbamoyl-phosphate synthase large subunit: carB; carbamoyl-phosphate synthase small subunit: carA; phosphoribosylformylglycinamidine synthase subunit PurQ / glutaminase: purQ (HGR01_12110).
Urea => Ammonia + HCO3-. Urea + 2 H2O <=> HCO3- + 2 Ammonia (R13420, EC 3.5.1.5). Catalysed by urease subunit alpha: ureC (HGR01_27205); urease subunit beta: HGR01_27215; urease subunit gamma: ureA (HGR01_27220).
2-Oxoglutarate => L-Glutamate. L-Aspartate + 2-Oxoglutarate <=> Oxaloacetate + L-Glutamate (R00355, EC 2.6.1.1). Catalysed by aspartate aminotransferase: HGR01_17755.

This pathway is Arginine biosynthesis - Tolypothrix sp. PCC 7712.
KEGG pathway toz00220
Class: Metabolism > Amino acid metabolism

Modules complete in this genome
Ornithine biosynthesis, glutamate => ornithine (M00028)
Arginine biosynthesis, ornithine => arginine (M00844)
Ornithine-ammonia cycle (M00978)
